One subsystem of AGORA2 Actinobacillus pleuropneumoniae L20, a genome-scale metabolic model of Actinobacillus pleuropneumoniae L20, version 2.01: 3 reactions and 2 genes.

1. 6-phospho-3-hexuloisomerase, EC 5.3.1.27
   D-arabino-6-Phospho-hex-3-ulose <-> D-Fructose 6-phosphate  (cytosol)
   Genes: g.1403.peg.1897

2. formaldehyde dehydrogenase, EC 1.1.1, 1.1.1.284
   hydroxymethylglutathione + NAD+ <-> S-formylglutathionate(1-) + H+ + NADH  (cytosol)
   Genes: g.1403.peg.839

3. S-(hydroxymethyl)glutathione:NADP+ oxidoreductase, EC 1.1.1.284
   S-(hydroxymethyl)glutathione(1-) + NADP+ <-> S-formylglutathionate(1-) + H+ + NADPH  (cytosol)
   Genes: g.1403.peg.839

Genes: g.1403.peg.1897, g.1403.peg.839

Subsystem: Methane metabolism